1945966.0 (lanl/friendlyNets): Vitamin B6 metabolism
Organism: Akkermansia sp. UBA7090
4 reactions and 3 genes.
The model file names no subsystems; reactions are grouped by the subsystem or pathway that their identifiers have in BiGG, VMH, KEGG or MetaCyc, so a group may be only a fragment of its pathway.

1. pyridoxine 5'-phosphate synthase (rxn04070_c0), EC 2.6.99.2
   1-deoxy-D-xylulose5-phosphate + 3-Amino-2-oxopropyl phosphate -> Phosphate + Pyridoxine phosphate + 2 H2O + H+  (cytosol)
   Genes: WP_215435849.1

2. Pyridoxine 5-phosphate:oxygen oxidoreductase (deaminating) (rxn00209_c0), EC 1.4.3.5
   O2 + Pyridoxine phosphate -> Pyridoxal phosphate + H2O2  (cytosol)
   Genes: WP_215437496.1

3. Pyridoxamine-5'-phosphate:oxygen oxidoreductase (deaminating) (rxn00208_c0), EC 1.4.3.5
   Pyridoxamine phosphate + H2O + O2 -> Pyridoxal phosphate + NH3 + H2O2  (cytosol)
   Genes: WP_215437496.1

4. NAD-dependent threonine 4-phosphate dehydrogenase (rxn03951_c0), EC 1.1.1.262
   4-(Phosphonooxy)-threonine + NAD <-> 2-Amino-3-oxo-4-phosphonooxybutyrate + NADH + H+  (cytosol)
   Genes: WP_215435399.1

Genes: WP_215435849.1, WP_215437496.1, WP_215435399.1